One subsystem of Path2Models BMID000000141385, a genome-scale metabolic model of Campylobacter fetus subsp. fetus (strain 82-40): 2 reactions and 1 gene.
The model assigns no subsystems; reactions are grouped by the KEGG pathway of their KEGG reaction, so a group may be only a fragment of its pathway. Arrows are two-way because the pipeline did not curate directions.

1. R07859, EC 3.1.1.4
   alpha-linolenate + 1-acylglycerophosphocholine <-> a 1,2-diacyl-sn-glycero-3-phosphocholine + H2O  (intracellular)
   Genes: CFF8240_0197
   KEGG R07859

2. R07860, EC 3.1.1.32
   2-acylglycerophosphocholine + alpha-linolenate <-> a 1,2-diacyl-sn-glycero-3-phosphocholine + H2O  (intracellular)
   Genes: CFF8240_0197
   KEGG R07860

Subsystem: alpha-Linolenic acid metabolism